GCF_000203855.3_ASM20385v3_genomic (zimmmermann-kogadeeva-group/GEMsembler): glyphosate degradation III
Organism: an organism or community that the file does not name
6 reactions and 4 genes.

1. diphosphate phosphohydrolase, EC 3.6.1.1
   H2O + PPi → 2 Phosphate + H+  (cytosol)
   Genes: NC_004567.2_1659114_1658188

2. Triphosphate phosphohydrolase, EC 3.6.1.1
   H2O + Triphosphate → PPi + Phosphate + H+  (cytosol)
   Genes: NC_004567.2_1659114_1658188

3. AMP:diphosphate phospho-D-ribosyltransferase, EC 2.4.2.8
   PRPP + Adenine → PPi + H+ + AMP  (cytosol)
   Genes: NC_004567.2_495761_496294 or NC_004567.2_1881205_1880696

4. GMP:diphosphate 5-phospho-alpha-D-ribosyltransferase, EC 2.4.2.8
   PRPP + Guanine → PPi + H+ + GMP  (cytosol)
   Genes: NC_004567.2_495761_496294 or NC_004567.2_1881205_1880696 or NC_004567.2_1035676_1036251

5. 1-(5'-Phosphoribosyl)-5-amino-4-imidazolecarboxamide:pyrophosphate phosphoribosyltransferase, EC 2.4.2.7
   PRPP + 5-Amino-4-imidazolecarboxyamide → PPi + H+ + AICAR  (cytosol)
   Genes: NC_004567.2_1881205_1880696

6. adenine phosphoribosyltransferase, EC 2.4.2.7
   PPi + H+ + AICAR ⇌ PRPP + C04051  (cytosol)
   Genes: NC_004567.2_1881205_1880696

Genes: NC_004567.2_1659114_1658188, NC_004567.2_495761_496294, NC_004567.2_1881205_1880696, NC_004567.2_1035676_1036251